One subsystem of 1254.353 (emmamglass/ProbioticsAndWomensHealth), a genome-scale metabolic model of Pediococcus acidilactici: 10 reactions and 6 genes.
The model file names no subsystems; reactions are grouped by the subsystem or pathway that their identifiers have in BiGG, VMH, KEGG or MetaCyc, so a group may be only a fragment of its pathway.
Gene identifiers with a prefix, such as atm:ANT_02700, appear to be sequence matches in KEGG and can belong to other species.

1. Methylmalonyl-Coa Epimerase, EC 5.1.99.1
   L-methylmalonyl-CoA <=> D-methylmalonyl-CoA  (cytosol)
   Genes: atm:ANT_02700

2. 3-Hydroxy-2-methylpropanoate:NAD+ oxidoreductase, EC 1.1.1.31, 1.1.1.35
   (2R)-3-hydroxy-2-methylpropanoate + NAD <=> (2S)-2-methyl-3-oxopropanoate + NADH + H+  (cytosol)
   Genes: paci:A4V11_08575

3. (R)-Methylmalonyl-Coa Coa-Carbonylmutase, EC 5.4.99.2
   L-methylmalonyl-CoA <=> Succinyl-CoA  (cytosol)
   Genes: lis:LIL_20263

4. (S)-3-Hydroxyisobutyryl-CoA hydro-lyase, EC 4.2.1.17
   Methacrylyl-CoA + H2O <=> (S)-3-Hydroxyisobutyryl-CoA  (cytosol)
   Genes: dex:HWD60_13890

5. Enoyl-Coa Hydratase, 3-Hydroxyisovaleryl-Coa Forming, EC 4.2.1.17
   Dimethylacryloyl-CoA + H2O <=> 3-Hydroxyisovaleryl-CoA  (cytosol)
   Genes: dex:HWD60_13890

6. Unsaturated Acyl-Coa Hydratase, EC 4.2.1.17
   2-methyl-3-hydroxy-butyryl-CoA <=> Tiglyl-CoA + H2O  (cytosol)
   Genes: dex:HWD60_13890

7. 3-methyl-2-oxobutanoate dehydrogenase, 4-Methyl-2-oxopentanoate transforming, EC 1.2.4.4
   TPP + 4MOP + H+ <=> 3-Methyl-1-hydroxybutyl-TPP + CO2  (cytosol)
   Genes: stq:Spith_2022 or vbs:EGM51_15505

8. 3-methyl-2-oxobutanoate dehydrogenase, 3-Methyl-2-oxopentanoate transforming, EC 1.2.4.4
   3MOP + TPP + H+ <=> 2-Methyl-1-hydroxybutyl-TPP + CO2  (cytosol)
   Genes: stq:Spith_2022 or vbs:EGM51_15505

9. 3-methyl-2-oxobutanoate dehydrogenase, 2-Methyl-1-hydroxypropyl-ThPP transforming, EC 1.2.4.4
   2-Methyl-1-hydroxypropyl-TPP + Lipoamide <=> TPP + S-(2-Methylpropionyl)-dihydrolipoamide  (cytosol)
   Genes: stq:Spith_2022 or vbs:EGM51_15505

10. 3-methyl-2-oxobutanoate dehydrogenase, EC 1.2.4.4
   TPP + H+ + 3-Methyl-2-oxobutanoate <=> CO2 + 2-Methyl-1-hydroxypropyl-TPP  (cytosol)
   Genes: stq:Spith_2022 or vbs:EGM51_15505

Subsystem: Valine, leucine and isoleucine degradation